One subsystem of 1262778.0 (lanl/friendlyNets), a genome-scale metabolic model of Clostridium sp. CAG:169: 10 reactions and 7 genes.
The model file names no subsystems; reactions are grouped by the subsystem or pathway that their identifiers have in BiGG, VMH, KEGG or MetaCyc, so a group may be only a fragment of its pathway.

1. 5-methyltetrahydrofolate:NADP+ oxidoreductase, EC 1.5.1.20
   NADP + 5-Methyltetrahydrofolate <-> NADPH + 5-10-Methylenetetrahydrofolate + H+  (cytosol)
   Genes: CDA62633.1

2. 5,10-methylenetetrahydrofolate:NADP+ oxidoreductase, EC 1.5.1.5
   NADP + 5-10-Methylenetetrahydrofolate <-> 5-10-Methenyltetrahydrofolate + NADPH  (cytosol)
   Genes: CDA61568.1

3. 5,10-Methenyltetrahydrofolate 5-hydrolase(decyclizing), EC 3.5.4.9
   H2O + 5-10-Methenyltetrahydrofolate <-> H+ + 10-Formyltetrahydrofolate  (cytosol)
   Genes: CDA61568.1

4. 5-Formiminotetrahydrofolate ammonia-lyase (cyclizing), EC 4.3.1.4
   NH3 + 5-10-Methenyltetrahydrofolate -> 5-Formiminotetrahydrofolate + 2 H+  (cytosol)
   Genes: CDA61996.1

5. rxn03005, EC 2.1.2.2
   N-Formyl-GAR + 2 H+ + Tetrahydrofolate <-> GAR + H2O + 5-10-Methenyltetrahydrofolate  (cytosol)
   Genes: CDA61713.1

6. S-Aminomethyldihydrolipoylprotein:(6S)-tetrahydrofolate aminomethyltransferase (ammonia-forming), EC 2.1.2.10
   H2O + 5-10-Methenyltetrahydrofolate <-> H+ + 5-Formyltetrahydrofolate  (cytosol)
   Genes: CDA61812.1

7. 5-Formyltetrahydrofolate cyclo-ligase (ADP-forming), EC 6.3.3.2
   5-Formyltetrahydrofolate + ATP -> ADP + Phosphate + 5-10-Methenyltetrahydrofolate  (cytosol)
   Genes: CDA61130.1

8. Dihydrofolate:NADP+ oxidoreductase, EC 1.5.1.3
   Folate + NADPH + H+ -> NADP + Dihydrofolate  (cytosol)

9. 5,6,7,8-Tetrahydrofolate:NADP+ oxidoreductase, EC 1.5.1.3
   NADPH + H+ + Dihydrofolate -> NADP + Tetrahydrofolate  (cytosol)

10. Formate:tetrahydrofolate ligase (ADP-forming), EC 6.3.4.3
   ATP + Formate + Tetrahydrofolate -> ADP + Phosphate + 10-Formyltetrahydrofolate  (cytosol)
   Genes: CDA60957.1

Genes: CDA62633.1, CDA61568.1, CDA61996.1, CDA61130.1, CDA60957.1, CDA61713.1, CDA61812.1

Subsystem: One carbon pool by folate